One subsystem of Onion_yellows_phytoplasma_OY-M_SEED_model (yw595/SEED), a genome-scale metabolic model of Onion yellows phytoplasma: 3 reactions and 2 genes.
The model file names no subsystems; reactions are grouped by the subsystem or pathway that their identifiers have in BiGG, VMH, KEGG or MetaCyc, so a group may be only a fragment of its pathway.

- ATP + AMP ⇌ 2 ADP in the cytosol. ATP:AMP phosphotransferase (EC 2.7.4.3), encoded by peg.221.
- H2O + dGTP ⇌ H+ + Deoxyguanosine + Triphosphate in the cytosol. dGTP triphosphohydrolase (EC 3.1.5.1), encoded by peg.730.
- ATP + dAMP ⇌ ADP + dADP in the cytosol. ATP:AMP phosphotransferase (EC 2.7.4.3), encoded by peg.221.

Subsystem: Purine conversions